One carbon pool by folate in Streptococcus oralis ATCC 35037
Subsystem of 655813.19 (emmamglass/ProbioticsAndWomensHealth), a genome-scale metabolic model of Streptococcus oralis ATCC 35037. It holds 14 reactions and 13 genes.
The model file names no subsystems; reactions are grouped by the subsystem or pathway that their identifiers have in BiGG, VMH, KEGG or MetaCyc, so a group may be only a fragment of its pathway.
The model names genes by KEGG entries, such as sor:SOR_0130. These are probably homologs, not this organism's own genes.

1. 5-Formyltetrahydrofolate Cyclo-Ligase (rxn32228_c), EC 6.3.3.2
   5-Formyltetrahydrofolate + ATP -> 5-10-Methenyltetrahydrofolate + ADP + Phosphate  (cytosol)
   Genes: sor:SOR_0130 or lcn:C270_04450 or rum:CK1_06990

2. Methenyltetrahydrofolate Cyclohydrolase (rxn35246_c), EC 3.5.4.9
   10-Formyltetrahydrofolate + H+ <-> H2O + 5-10-Methenyltetrahydrofolate  (cytosol)
   Genes: stv:V470_06550

3. Methylenetetrahydrofolate Dehydrogenase (Nadp+) (rxn32777_c), EC 1.5.1.5
   NADPH + 5-10-Methenyltetrahydrofolate <-> NADP + 5-10-Methylenetetrahydrofolate  (cytosol)
   Genes: stv:V470_06550

4. 5-Methyltetrahydrofolate:Nad+ Oxidoreductase (rxn35346_c), EC 1.5.1.20
   NADH + H+ + 5-10-Methylenetetrahydrofolate <-> NAD + 5-Methyltetrahydrofolate  (cytosol)
   Genes: stv:V470_07410

5. 5,10-methylenetetrahydrofolate reductase (FADH)-(NADP) (rxn31870_c), EC 1.5.1.20
   NADPH + H+ + 5-10-Methylenetetrahydrofolate <-> NADP + 5-Methyltetrahydrofolate  (cytosol)
   Genes: stv:V470_07410

6. N2-Formyl-N1-(5-phospho-D-ribosyl)glycinamide formyltransferase (rxn35343_c), EC 2.1.2.2
   2 H+ + Tetrahydrofolate + N-Formyl-GAR <-> GAR + H2O + 5-10-Methenyltetrahydrofolate  (cytosol)
   Genes: stv:V470_00245

7. 10-Formyltetrahydrofolate:L-methionyl-tRNA N-formyltransferase (rxn30128_c), EC 2.1.2.9
   L-Methionyl-tRNA + 10-Formyltetrahydrofolate <-> N-Formylmethionyl-tRNA + H+ + Tetrahydrofolate  (cytosol)
   Genes: sor:SOR_1543 or tmr:Tmar_0918 or eat:EAT1b_2867

8. Formate--Tetrahydrofolate Ligase (rxn31923_c), EC 6.3.4.3
   ATP + Formate + Tetrahydrofolate <-> ADP + Phosphate + 10-Formyltetrahydrofolate  (cytosol)
   Genes: asac:ATHSA_0965 or sor:SOR_0932

9. 5,6,7,8-Tetrahydrofolate:Nadp+ Oxidoreductase (rxn12649_c), EC 1.5.1.3
   Folate + 2 NADPH + 2 H+ <-> 2 NADP + Tetrahydrofolate  (cytosol)
   Genes: sor:SOR_0610 or thr:TRQ7_05505

10. 5,6,7,8-tetrahydrofolate:NADP+ oxidoreductase (rxn30104_c), EC 1.5.1.3
   NADP + Tetrahydrofolate <-> NADPH + H+ + Dihydrofolate  (cytosol)
   Genes: sor:SOR_0610 or thr:TRQ7_05505

11. Dihydrofolate:NAD+ oxidoreductase (rxn01601_c), EC 1.5.1.3
   NAD + Dihydrofolate <-> NADH + H+ + Folate  (cytosol)
   Genes: sor:SOR_0610 or thr:TRQ7_05505

12. 5,6,7,8-Tetrahydrofolate:NAD+ oxidoreductase (rxn14120_c), EC 1.5.1.3
   2 NAD + Tetrahydrofolate <-> 2 NADH + 2 H+ + Folate  (cytosol)
   Genes: sor:SOR_0610 or thr:TRQ7_05505

13. Dihydrofolate:NADP+ oxidoreductase (rxn01602_c), EC 1.5.1.3
   NADP + Dihydrofolate <-> NADPH + H+ + Folate  (cytosol)
   Genes: sor:SOR_0610 or thr:TRQ7_05505

14. 5,6,7,8-Tetrahydrofolate:NAD+ oxidoreductase (rxn32434_c), EC 1.5.1.3
   NADH + H+ + Dihydrofolate <-> NAD + Tetrahydrofolate  (cytosol)
   Genes: sor:SOR_0610 or thr:TRQ7_05505

Genes: sor:SOR_0130, lcn:C270_04450, rum:CK1_06990, stv:V470_06550, stv:V470_00245, sor:SOR_1543, tmr:Tmar_0918, eat:EAT1b_2867, asac:ATHSA_0965, sor:SOR_0932, sor:SOR_0610, thr:TRQ7_05505, stv:V470_07410